One subsystem of GCF_027695885.1 (pascalaldo/bigg_models_data), a genome-scale metabolic model of an organism or community that the file does not name: 4 reactions and 3 genes.
The model file names no subsystems; reactions are grouped by the subsystem or pathway that their identifiers have in BiGG, VMH, KEGG or MetaCyc, so a group may be only a fragment of its pathway.

- 2,3-Dihydrodipicolinate + H+ + NADH → NAD+ + 2,3,4,5-Tetrahydrodipicolinate in the cytosol. Dihydrodipicolinate reductase (NADH) reversible (EC 1.3.1.26), encoded by CLOINNGCF_027695885_18455.
- Acetyl-CoA + H2O + 2,3,4,5-Tetrahydrodipicolinate ⇌ CoA + N-Acetyl-L-2-amino-6-oxopimelate in the cytosol. L-2,3,4,5-tetrahydrodipicolinate N2-acetyltransferase (EC 2.3.1.-, 2.3.1.89), encoded by CLOINNGCF_027695885_18460.
- L-Glutamate + N-Acetyl-L-2-amino-6-oxopimelate ⇌ 2-Oxoglutarate + N6-Acetyl-LL-2,6-diaminoheptanedioate in the cytosol. E N-acetyl-L,L-diaminopimelate aminotransferase (EC 2.6.1.-), no gene assigned.
- H2O + N6-Acetyl-LL-2,6-diaminoheptanedioate ⇌ LL-2,6-Diaminoheptanedioate + Acetate in the cytosol. N-acetyl-L,L-diaminopimelate deacetylase (EC 3.5.1.47), encoded by CLOINNGCF_027695885_18430.

Genes: CLOINNGCF_027695885_18430, CLOINNGCF_027695885_18455, CLOINNGCF_027695885_18460

Subsystem: Lysine biosynthesis